Thiamine metabolism in [Eubacterium] sp. CAG:786 (metagenomic species pangenome msp_0427)
Subsystem of Gut microbiome atlas model msp_0427, a genome-scale metabolic model of [Eubacterium] sp. CAG:786 (metagenomic species pangenome msp_0427). It holds 10 reactions.
The model file names no subsystems; reactions are grouped by the subsystem or pathway that their identifiers have in BiGG, VMH, KEGG or MetaCyc, so a group may be only a fragment of its pathway.

1. ATP:4-amino-5-hydroxymethyl-2-methylpyrimidine 5-phosphotransferase, EC 2.7.1.49
   ATP + Toxopyrimidine => ADP + 4-Amino-5-phosphomethyl-2-methylpyrimidine  (cytosol)

2. ATP:4-amino-2-methyl-5-phosphomethylpyrimidine phosphotransferase, EC 2.7.4.7
   ATP + 4-Amino-5-phosphomethyl-2-methylpyrimidine <=> ADP + 4-Amino-2-methyl-5-diphosphomethylpyrimidine  (cytosol)

3. 2-Methyl-4-amino-5-hydroxymethylpyrimidine-diphosphate:4-methyl-5-, EC 2.5.1.3
   H+ + 4-Methyl-5--2-phosphoethyl-thiazole + 4-Amino-2-methyl-5-diphosphomethylpyrimidine <=> PPi + Thiamine phosphate  (cytosol)

4. thiamin phosphatase, extracellular, EC 3.1.3.-, 3.1.3.2
   H2O + Thiamine phosphate => Phosphate + H+ + Thiamin  (cytosol)

5. ATP:thiamin pyrophosphotransferase, EC 2.7.6.2
   ATP + Thiamin => AMP + TPP  (cytosol)

6. Thiamin diphosphate phosphohydrolase, EC 3.6.1.15
   H2O + TPP => Phosphate + H+ + Thiamine phosphate  (cytosol)

7. ATP:thiamin pyrophosphotransferase, EC 2.7.4.15, 2.7.6.2
   ATP + TPP <=> ADP + Thiamin triphosphate  (cytosol)

8. ATP:4-methyl-5-(2-hydroxyethyl)-thiazole 2-phosphotransferase, EC 2.7.1.50
   ATP + 4-Methyl-5--2-hydroxyethyl-thiazole => ADP + 4-Methyl-5--2-phosphoethyl-thiazole  (cytosol)

9. 1-Deoxy-D-xylulose-5-phosphate pyruvate-lyase (carboxylating), EC 2.2.1.7
   Pyruvate + H+ + Glyceraldehyde3-phosphate => CO2 + 1-deoxy-D-xylulose5-phosphate  (cytosol)

10. L-cysteine:[ThiI] sulfurtransferase, EC 2.8.1.7
   L-Cysteine + C15811 <=> L-Alanine + C15812  (cytosol)